De Novo Triacylglycerol Biosynthesis TG(20:0/18:1(9Z)/20:5(5Z,8Z,11Z,14Z,17Z)) (SMP0152772, PW154441)

Organism: Bos taurus
Category: Metabolite Pathway / Metabolic
Propagated by homology from SMP0019110

Description
A triglyceride (TG, triacylglycerol, TAG, or triacylglyceride) is an ester derived from glycerol and three fatty acids. Triglycerides are the main constituents of body fat in humans and other animals, as well as vegetable fat. They are also present in the blood to enable the bidirectional transference of adipose fat and blood glucose from the liver, and are a major component of human skin oils. (Wikipedia) De novo biosynthesis of triglycerides is also known as the phosphatidic acid pathway, and it is mainly associated with the liver and adipose tissue. All membrane-localized enzymes are coloured dark green in the image. First, dihydroxyacetone phosphate (or glycerone phosphate) from glycolysis is used by the cytosolic enzyme glycerol-3-phosphate dehydrogenase [NAD(+)] to synthesize sn-glycerol 3-phosphate. Second, the mitochondrial outer membrane enzyme glycerol-3-phosphate acyltransferase esterifies an acyl-group to the sn-1 position of sn-glycerol 3-phosphate to form 1-acyl-sn-glycerol 3-phosphate (lysophosphatidic acid or LPA). The next three steps are localized to the endoplasmic reticulum membrane. The enzyme 1-acyl-sn-glycerol-3-phosphate acyltransferase converts LPA into phosphatidic acid (1,2-diacyl-sn-glycerol 3-phosphate) by esterifying an acyl-group to the sn-2 position of the glycerol backbone. Next, magnesium-dependent phosphatidate phosphatase catalyzes the conversion of phosphatidic acid into diacylglycerol. Last, the enzyme diacylglycerol O-acyltransferase synthesizes triacylglycerol from diacylglycerol and a fatty acyl-CoA.

Proteins
Glycerol-3-phosphate dehydrogenase [NAD(+)], cytoplasmic (GPD1, Q5EA88)

Metabolites
Coenzyme A; DG(20:0/18:1(9Z)/0:0); Dihydroxyacetone phosphate; Eicosanoyl-CoA; Eicosapentaenoyl-CoA; Glycerol 3-phosphate; Hydrogen Ion; LysoPA(20:0/0:0); NAD; NADH; Oleoyl-CoA; PA(20:0/18:1(9Z)); Phosphate; TG(20:0/18:1(9Z)/20:5(5Z,8Z,11Z,14Z,17Z)); Water

Reactions among these elements
1. Dihydroxyacetone phosphate + NADH => Glycerol 3-phosphate + NAD; catalysed by Glycerol-3-phosphate dehydrogenase [NAD(+)], cytoplasmic (GPD1)
2. Eicosanoyl-CoA + Glycerol 3-phosphate => Coenzyme A + LysoPA(20:0/0:0); catalysed by Glycerol-3-phosphate acyltransferase (GNPAT)
3. LysoPA(20:0/0:0) + Oleoyl-CoA => Coenzyme A + PA(20:0/18:1(9Z)); catalysed by 1-Acyl-sn-glycerol-3-phosphate acyltransferase
4. PA(20:0/18:1(9Z)) + Water => DG(20:0/18:1(9Z)/0:0) + Phosphate; catalysed by Phosphatidate phosphatase
5. DG(20:0/18:1(9Z)/0:0) + Eicosapentaenoyl-CoA => TG(20:0/18:1(9Z)/20:5(5Z,8Z,11Z,14Z,17Z)) + Coenzyme A; catalysed by Diacylglycerol O-acyltransferase

References
PMID 16305752, PMID 16276094, PMID 11860120, PMID 19393038, PMID 11827942, PMID 12077321